Xylene degradation - Stutzerimonas stutzeri ATCC 17588 = LMG 11199
KEGG pathway psz00622
Organism: Stutzerimonas stutzeri ATCC 17588 = LMG 11199 (Prokaryotes > Bacteria > other Gammaproteobacteria > Stutzerimonas)
The steps and any description are KEGG's general ones. This genome's genes are matched to them by orthology.
Class: Metabolism > Xenobiotics biodegradation and metabolism

Reactions:
Toluate => cis-1,2-Dihydroxy-4-methylcyclohexa-3,5-diene-1-carboxylate. Toluate + Oxygen + NADH + H+ <=> cis-1,2-Dihydroxy-4-methylcyclohexa-3,5-diene-1-carboxylate + NAD+ (R05290, EC 1.14.12.-). Catalysed by benzoate/toluate 1,2-dioxygenase subunit alpha: benA (PSTAB_1578); benzoate/toluate 1,2-dioxygenase subunit beta: benB (PSTAB_1579); benzoate/toluate 1,2-dioxygenase reductase component: benC (PSTAB_1580).
o-Toluate => 1,2-Dihydroxy-6-methylcyclohexa-3,5-dienecarboxylate. o-Toluate + Oxygen + NADH + H+ <=> 1,2-Dihydroxy-6-methylcyclohexa-3,5-dienecarboxylate + NAD+ (R05428, EC 1.14.12.-). Catalysed by benzoate/toluate 1,2-dioxygenase subunit alpha: benA; benzoate/toluate 1,2-dioxygenase subunit beta: benB; benzoate/toluate 1,2-dioxygenase reductase component: benC.
m-Methylbenzoate => 1,6-Dihydroxy-5-methylcyclohexa-2,4-dienecarboxylate. m-Methylbenzoate + NADH + Oxygen + H+ <=> 1,6-Dihydroxy-5-methylcyclohexa-2,4-dienecarboxylate + NAD+ (R05665, EC 1.14.12.-). Catalysed by benzoate/toluate 1,2-dioxygenase subunit alpha: benA; benzoate/toluate 1,2-dioxygenase subunit beta: benB; benzoate/toluate 1,2-dioxygenase reductase component: benC.
Toluate => cis-1,2-Dihydroxy-4-methylcyclohexa-3,5-diene-1-carboxylate. Toluate + Oxygen + NADPH + H+ <=> cis-1,2-Dihydroxy-4-methylcyclohexa-3,5-diene-1-carboxylate + NADP+ (R05291, EC 1.14.12.-). Catalysed by benzoate/toluate 1,2-dioxygenase subunit alpha: benA; benzoate/toluate 1,2-dioxygenase subunit beta: benB; benzoate/toluate 1,2-dioxygenase reductase component: benC.
